One subsystem of StreptococcusAgalactiae.mdl (vicru93/Community-scale-metabolic-modelling-in-AD), a genome-scale metabolic model of an organism or community that the file does not name: 7 reactions and 2 genes.
The model file names no subsystems; reactions are grouped by the subsystem or pathway that their identifiers have in BiGG, VMH, KEGG or MetaCyc, so a group may be only a fragment of its pathway.

1. pyruvate:2-oxobutanoate acetaldehydetransferase (decarboxylating), EC 2.2.1.6
   Pyruvate + H+ + 2-Oxobutyrate => CO2 + 2-Aceto-2-hydroxybutanoate  (cytosol)
   Genes: REF_Streptococcus_agalactiae_RAST.CDS.1176 and REF_Streptococcus_agalactiae_RAST.CDS.1176_mRNA

2. (S)-2-Aceto-2-hydroxybutanoate:NADP+ oxidoreductase (isomerizing), EC 1.1.1.86, 5.4.99.3
   2-Aceto-2-hydroxybutanoate => (R)-3-Hydroxy-3-methyl-2-oxopentanoate  (cytosol)

3. (R)-2,3-Dihydroxy-3-methylpentanoate:NADP+ oxidoreductase (isomerizing), EC 1.1.1.86
   NADPH + H+ + (R)-3-Hydroxy-3-methyl-2-oxopentanoate => 2,3-Dihydroxy-3-methylvalerate + NADP  (cytosol)

4. (R)-2,3-Dihydroxy-3-methylpentanoate hydro-lyase, EC 4.2.1.9
   2,3-Dihydroxy-3-methylvalerate => H2O + 3MOP  (cytosol)

5. pyruvate:pyruvate acetaldehydetransferase (decarboxylating), EC 2.2.1.6, 4.1.3.18
   2 Pyruvate + H+ => CO2 + (2S)-2-hydroxy-2-methyl-3-oxobutanoate  (cytosol)
   Genes: REF_Streptococcus_agalactiae_RAST.CDS.1176 and REF_Streptococcus_agalactiae_RAST.CDS.1176_mRNA

6. 2-Oxo-4-methyl-3-carboxypentanoate decarboxylation
   H+ + 2-isopropyl-3-oxosuccinate => CO2 + 4MOP  (cytosol)

7. acetyl-CoA:3-methyl-2-oxobutanoate C-acetyltransferase (thioester-hydrolysing, carboxymethyl-forming), EC 2.3.3.13, 4.1.3.12
   H2O + Acetyl-CoA + 3-Methyl-2-oxobutanoate => 2-Isopropylmalate + CoA + H+  (cytosol)

Subsystem: Valine, leucine and isoleucine biosynthesis